One subsystem of Serinicoccus-marinus (paromita98/RECONSTRUCTION-OF-GENOME-SCALE-METABOLIC-MODEL), a genome-scale metabolic model of Serinicoccus marinus: 3 reactions and 4 genes.

1. 3-oxoadipate:NAD+ oxidoreductase, EC 1.3.1.32
   H+ + NADH + Maleylacetate => NAD + 3-Oxoadipate  (cytosol)
   Genes: NZ_CP043808_1_1169361_1170830 or NZ_CP043808_1_118565_117198 or NZ_CP043808_1_1233613_1234986 or NZ_CP043808_1_1243233_1244681

2. 3-oxoadipate:NADP+ oxidoreductase, EC 1.3.1.32
   H+ + NADPH + Maleylacetate => NADP + 3-Oxoadipate  (cytosol)
   Genes: NZ_CP043808_1_1169361_1170830 or NZ_CP043808_1_118565_117198 or NZ_CP043808_1_1233613_1234986 or NZ_CP043808_1_1243233_1244681

3. maleylacetate reductase, EC 1.3.1.32
   H+ + NADH + 5-Methylmaleylacetate => NAD + 2-Methyl-3-oxoadipate  (cytosol)
   Genes: NZ_CP043808_1_1169361_1170830 or NZ_CP043808_1_118565_117198 or NZ_CP043808_1_1233613_1234986 or NZ_CP043808_1_1243233_1244681

Subsystem: gamma-hexachlorocyclohexane degradation